Path2Models BMID000000140475: Fatty acid biosynthesis
Organism: Streptococcus pneumoniae (strain P1031)
47 reactions and 12 genes.
The model assigns no subsystems; reactions are grouped by the KEGG pathway of their KEGG reaction, so a group may be only a fragment of its pathway. Arrows are two-way because the pipeline did not curate directions.

- H(+) + NADH(2-) + trans-Hexadec-2-enoyl-[acp] <-> NAD(+) + palmitoyl-[acyl-carrier protein] in the intracellular. Hexadecanoyl-[acyl-carrier protein]:malonyl-CoA C-acyltransferase(decarboxylating, oxoacyl- and enoyl-reducing) (EC 1.3.1.9, 2.3.1.86), encoded by SPP_0450.
- CO(2) + 3-Oxostearoyl-[acp] + holo-[acyl-carrier protein] <-> carboxyacetyl-[acyl-carrier protein] + palmitoyl-[acyl-carrier protein] in the intracellular. R07762 (EC 2.3.1.179, 2.3.1.199, 2.3.1.41), encoded by SPP_0453.
- H2O + palmitoyl-[acyl-carrier protein] <-> H(+) + palmitate + holo-[acyl-carrier protein] in the intracellular. Oleoyl-[acyl-carrier protein] hydrolase (EC 2.3.1.85, 3.1.2.14), encoded by SPP_1427.
- stearate + holo-[acyl-carrier protein] <-> Octadecanoyl-[acyl-carrier protein] + H2O in the intracellular. R08163 (EC 3.1.2.14), encoded by SPP_1427.
- H(+) + NADH(2-) + (2E)-Octadecenoyl-[acp] <-> Octadecanoyl-[acyl-carrier protein] + NAD(+) in the intracellular. R07765 (EC 1.3.1.93), encoded by SPP_0450.
- H(+) + NADH(2-) + trans-Tetradec-2-enoyl-[acp] <-> myristoyl-[acyl-carrier protein] + NAD(+) in the intracellular. Tetradecanoyl-[acyl-carrier protein]:malonyl-CoA C-acyltransferase(decarboxylating, oxoacyl- and enoyl-reducing) (EC 1.3.1.9, 2.3.1.86), encoded by SPP_0450.
- H2O + myristoyl-[acyl-carrier protein] <-> H(+) + myristate + holo-[acyl-carrier protein] in the intracellular. R08159 (EC 3.1.2.14), encoded by SPP_1427.
- oleate + holo-[acyl-carrier protein] <-> Oleoyl-[acyl-carrier protein] + H2O in the intracellular. Oleoyl-[acyl-carrier-protein] hydrolase (EC 3.1.2.14), encoded by SPP_1427.
- H2O + a dodecanoyl-[acp] <-> H(+) + laurate + holo-[acyl-carrier protein] in the intracellular. Dodecanoyl-[acyl-carrier-protein] hydrolase (EC 3.1.2.14, 3.1.2.21), encoded by SPP_1427.
- CoA + acetyl-[acyl-carrier protein] <-> acetyl-CoA(4-) + holo-[acyl-carrier protein] in the intracellular. acetyl-CoA:[acyl-carrier-protein] S-acetyltransferase (EC 2.3.1.179, 2.3.1.180, 2.3.1.38, 2.3.1.41, 2.3.1.85, 2.3.1.86), encoded by SPP_0448.
- acetyl-[acyl-carrier protein] + carboxyacetyl-[acyl-carrier protein] <-> acetoacetyl-[acyl-carrier protein] + CO(2) + holo-[acyl-carrier protein] in the intracellular. Acyl-[acyl-carrier-protein]:malonyl-[acyl-carrier-protein] C-acyltransferase (decarboxylating) (EC 2.3.1.179, 2.3.1.180, 2.3.1.41, 2.3.1.85, 2.3.1.86), encoded by SPP_0448 or SPP_0453.
- CO(2) + 3-oxopalmitoyl-[acyl-carrier protein] + holo-[acyl-carrier protein] <-> carboxyacetyl-[acyl-carrier protein] + myristoyl-[acyl-carrier protein] in the intracellular. Tetradecanoyl-[acyl-carrier protein]:malonyl-[acyl-carrier-protein] C-acyltransferase (decarboxylating) (EC 2.3.1.179, 2.3.1.180, 2.3.1.41, 2.3.1.85, 2.3.1.86), encoded by SPP_0453.
- CO(2) + 3-Oxotetradecanoyl-[acp] + holo-[acyl-carrier protein] <-> carboxyacetyl-[acyl-carrier protein] + a dodecanoyl-[acp] in the intracellular. dodecanoyl-[acyl-carrier-protein]:malonyl-[acyl-carrier-protein] C-acyltransferase (decarboxylating) (EC 2.3.1.179, 2.3.1.180, 2.3.1.41, 2.3.1.85, 2.3.1.86), encoded by SPP_0453.
- H(+) + NADH(2-) + trans-Dodec-2-enoyl-[acp] <-> a dodecanoyl-[acp] + NAD(+) in the intracellular. Dodecanoyl-[acyl-carrier protein]:malonyl-CoA C-acyltransferase(decarboxylating, oxoacyl- and enoyl-reducing) (EC 1.3.1.9, 2.3.1.86), encoded by SPP_0450.
- H(+) + trans-Dodec-2-enoyl-[acp] + NADPH <-> NADP(+) + a dodecanoyl-[acp] in the intracellular. Dodecanoyl-[acyl-carrier protein]: malonyl-CoA C-acyltransferase(decarboxylating, oxoacyl- and enoyl-reducing and thioester-hydrolysing) (EC 1.3.1.10, 2.3.1.85), encoded by SPP_0450.
- H(+) + 3-Oxostearoyl-[acp] + NADPH <-> 3-Hydroxyoctadecanoyl-[acp] + NADP(+) in the intracellular. R07763 (EC 1.1.1.100), encoded by SPP_0452 or SPP_0802.
- H2O + (2E)-Octadecenoyl-[acp] <-> 3-Hydroxyoctadecanoyl-[acp] in the intracellular. R07764 (EC 4.2.1.134), encoded by SPP_0455.
- H(+) + 3-oxopalmitoyl-[acyl-carrier protein] + NADPH <-> (3R)-3-Hydroxypalmitoyl-[acyl-carrier protein] + NADP(+) in the intracellular. (3R)-3-Hydroxypalmitoyl-[acyl-carrier-protein]:NADP+ oxidoreductase (EC 1.1.1.100, 2.3.1.85, 2.3.1.86), encoded by SPP_0452 or SPP_0802.
- H2O + trans-Hexadec-2-enoyl-[acp] <-> (3R)-3-Hydroxypalmitoyl-[acyl-carrier protein] in the intracellular. (3R)-3-Hydroxypalmitoyl-[acyl-carrier-protein] hydro-lyase (EC 2.3.1.85, 2.3.1.86, 4.2.1.59, 4.2.1.61), encoded by SPP_0455.
- H(+) + 3-Oxotetradecanoyl-[acp] + NADPH <-> (3R)-3-Hydroxytetradecanoyl-[acyl-carrier protein] + NADP(+) in the intracellular. (3R)-3-Hydroxytetradecanoyl-[acyl-carrier-protein]:NADP+ oxidoreductase (EC 1.1.1.100, 2.3.1.85, 2.3.1.86), encoded by SPP_0452 or SPP_0802.
- H2O + trans-Tetradec-2-enoyl-[acp] <-> (3R)-3-Hydroxytetradecanoyl-[acyl-carrier protein] in the intracellular. (3R)-3-Hydroxypalmitoyl-[acyl-carrier-protein] hydro-lyase (EC 2.3.1.85, 2.3.1.86, 4.2.1.59, 4.2.1.61), encoded by SPP_0455.
- H(+) + 3-Oxododecanoyl-[acp] + NADPH <-> (R)-3-Hydroxydodecanoyl-[acp] + NADP(+) in the intracellular. (3R)-3-Hydroxydodecanoyl-[acyl-carrier-protein]:NADP+ oxidoreductase (EC 1.1.1.100, 2.3.1.85, 2.3.1.86), encoded by SPP_0452 or SPP_0802.
- H2O + trans-Dodec-2-enoyl-[acp] <-> (R)-3-Hydroxydodecanoyl-[acp] in the intracellular. (3R)-3-Hydroxybutanoyl-[acyl-carrier-protein] hydro-lyase (EC 2.3.1.85, 2.3.1.86, 4.2.1.58, 4.2.1.59, 4.2.1.60, 4.2.1.61), encoded by SPP_0455.
- H(+) + 3-Oxodecanoyl-[acp] + NADPH <-> (3R)-3-Hydroxydecanoyl-[acyl-carrier protein] + NADP(+) in the intracellular. (3R)-3-Hydroxydecanoyl-[acyl-carrier-protein]:NADP+ oxidoreductase (EC 1.1.1.100, 2.3.1.85, 2.3.1.86), encoded by SPP_0452 or SPP_0802.
- H2O + trans-Dec-2-enoyl-[acp] <-> (3R)-3-Hydroxydecanoyl-[acyl-carrier protein] in the intracellular. (3R)-3-Hydroxybutanoyl-[acyl-carrier-protein] hydro-lyase (EC 2.3.1.85, 2.3.1.86, 4.2.1.58, 4.2.1.59, 4.2.1.60, 4.2.1.61), encoded by SPP_0455.
- H(+) + 3-Oxooctanoyl-[acp] + NADPH <-> (3R)-3-Hydroxyoctanoyl-[acyl-carrier protein] + NADP(+) in the intracellular. (3R)-3-Hydroxyoctanoyl-[acyl-carrier-protein]:NADP+ oxidoreductase (EC 1.1.1.100, 2.3.1.85, 2.3.1.86), encoded by SPP_0452 or SPP_0802.
- H2O + trans-Oct-2-enoyl-[acp] <-> (3R)-3-Hydroxyoctanoyl-[acyl-carrier protein] in the intracellular. (3R)-3-Hydroxybutanoyl-[acyl-carrier-protein] hydro-lyase (EC 2.3.1.85, 2.3.1.86, 4.2.1.58, 4.2.1.59, 4.2.1.61), encoded by SPP_0455.
- H(+) + 3-Oxohexanoyl-[acp] + NADPH <-> (R)-3-Hydroxyhexanoyl-[acp] + NADP(+) in the intracellular. (3R)-3-Hydroxyhexanoyl-[acyl-carrier-protein]:NADP+ oxidoreductase (EC 1.1.1.100, 2.3.1.85, 2.3.1.86), encoded by SPP_0452 or SPP_0802.
- H2O + trans-Hex-2-enoyl-[acp] <-> (R)-3-Hydroxyhexanoyl-[acp] in the intracellular. (3R)-3-Hydroxybutanoyl-[acyl-carrier-protein] hydro-lyase (EC 2.3.1.85, 2.3.1.86, 4.2.1.58, 4.2.1.59), encoded by SPP_0455.
- H(+) + acetoacetyl-[acyl-carrier protein] + NADPH <-> NADP(+) + (3R)-3-Hydroxybutanoyl-[acyl-carrier protein] in the intracellular. (3R)-3-Hydroxybutanoyl-[acyl-carrier protein]:NADP+ oxidoreductase (EC 1.1.1.100, 2.3.1.85, 2.3.1.86), encoded by SPP_0452 or SPP_0802.
- H2O + But-2-enoyl-[acyl-carrier protein] <-> (3R)-3-Hydroxybutanoyl-[acyl-carrier protein] in the intracellular. (3R)-3-Hydroxybutanoyl-[acyl-carrier-protein] hydro-lyase (EC 4.2.1.58, 4.2.1.59), encoded by SPP_0455.
- H(+) + trans-Hexadec-2-enoyl-[acp] + NADPH <-> NADP(+) + palmitoyl-[acyl-carrier protein] in the intracellular. Hexadecanoyl-[acyl-carrier protein:malonyl-CoA C-acyltransferase(decarboxylating, oxoacyl- and enoyl-reducing and thioester-hydrolysing) (EC 1.3.1.10, 2.3.1.85), encoded by SPP_0450.
- H(+) + trans-Tetradec-2-enoyl-[acp] + NADPH <-> NADP(+) + myristoyl-[acyl-carrier protein] in the intracellular. Tetradecanoyl-[acyl-carrier protein]:malonyl-CoA C-acyltransferase(decarboxylating, oxoacyl- and enoyl-reducing and thioester-hydrolysing) (EC 1.3.1.10, 2.3.1.85), encoded by SPP_0450.
- H(+) + trans-Dec-2-enoyl-[acp] + NADPH <-> decanoyl-[acyl-carrier protein] + NADP(+) in the intracellular. Decanoyl-[acyl-carrier protein]:malonyl-CoA C-acyltransferase(decarboxylating, oxoacyl- and enoyl-reducing and thioester-hydrolysing) (EC 1.3.1.10, 2.3.1.85), encoded by SPP_0450.
- H(+) + NADH(2-) + trans-Dec-2-enoyl-[acp] <-> decanoyl-[acyl-carrier protein] + NAD(+) in the intracellular. Decanoyl-[acyl-carrier protein]:malonyl-CoA C-acyltransferase(decarboxylating, oxoacyl- and enoyl-reducing) (EC 1.3.1.9, 2.3.1.86), encoded by SPP_0450.
- CO(2) + 3-Oxododecanoyl-[acp] + holo-[acyl-carrier protein] <-> decanoyl-[acyl-carrier protein] + carboxyacetyl-[acyl-carrier protein] in the intracellular. Decanoyl-[acyl-carrier protein]:malonyl-[acyl-carrier-protein] C-acyltransferase (decarboxylating) (EC 2.3.1.179, 2.3.1.180, 2.3.1.41, 2.3.1.85, 2.3.1.86), encoded by SPP_0453.
- CO(2) + 3-Oxodecanoyl-[acp] + holo-[acyl-carrier protein] <-> carboxyacetyl-[acyl-carrier protein] + octanoyl-[acyl-carrier protein] in the intracellular. Octanoyl-[acyl-carrier protein]:malonyl-[acyl-carrier-protein] C-acyltransferase (decarboxylating) (EC 2.3.1.179, 2.3.1.180, 2.3.1.41, 2.3.1.85, 2.3.1.86), encoded by SPP_0453.
- CO(2) + 3-Oxooctanoyl-[acp] + holo-[acyl-carrier protein] <-> carboxyacetyl-[acyl-carrier protein] + Hexanoyl-[acp] in the intracellular. hexanoyl-[acyl-carrier protein]:malonyl-[acyl-carrier-protein] C-acyltransferase (decarboxylating) (EC 2.3.1.179, 2.3.1.180, 2.3.1.41, 2.3.1.85, 2.3.1.86), encoded by SPP_0453.
- H(+) + NADH(2-) + trans-Hex-2-enoyl-[acp] <-> Hexanoyl-[acp] + NAD(+) in the intracellular. Hexanoyl-[acyl-carrier protein]:malonyl-CoA C-acyltransferase(decarboxylating, oxoacyl- and enoyl-reducing) (EC 1.3.1.9, 2.3.1.86), encoded by SPP_0450.
- H(+) + trans-Hex-2-enoyl-[acp] + NADPH <-> Hexanoyl-[acp] + NADP(+) in the intracellular. Hexanoyl-[acyl-carrier protein]:oxoacyl- and enoyl-reducing and thioester-hydrolysing) (EC 1.3.1.10, 2.3.1.85), encoded by SPP_0450.
- H(+) + trans-Oct-2-enoyl-[acp] + NADPH <-> NADP(+) + octanoyl-[acyl-carrier protein] in the intracellular. Octanoyl-[acyl-carrier protein]:malonyl-CoA C-acyltransferase(decarboxylating, oxoacyl- and enoyl-reducing and thioester-hydrolysing) (EC 1.3.1.10, 2.3.1.85), encoded by SPP_0450.
- H(+) + But-2-enoyl-[acyl-carrier protein] + NADPH <-> Butyryl-[acp] + NADP(+) in the intracellular. Butyryl-[acyl-carrier protein]:malonyl-CoA C-acyltransferase(decarboxylating, oxoacyl- and enoyl-reducing and thioester-hydrolysing) (EC 1.3.1.10), encoded by SPP_0450.
- H(+) + NADH(2-) + But-2-enoyl-[acyl-carrier protein] <-> Butyryl-[acp] + NAD(+) in the intracellular. Butyryl-[acyl-carrier protein]:malonyl-CoA C-acyltransferase(decarboxylating, oxoacyl- and enoyl-reducing) (EC 1.3.1.9, 2.3.1.86), encoded by SPP_0450.
- CO(2) + 3-Oxohexanoyl-[acp] + holo-[acyl-carrier protein] <-> carboxyacetyl-[acyl-carrier protein] + Butyryl-[acp] in the intracellular. butyryl-[acyl-carrier protein]:malonyl-[acyl-carrier-protein] C-acyltransferase (decarboxylating) (EC 2.3.1.179, 2.3.1.180, 2.3.1.41, 2.3.1.85, 2.3.1.86), encoded by SPP_0453.
- CoA + carboxyacetyl-[acyl-carrier protein] <-> malonyl-CoA(5-) + holo-[acyl-carrier protein] in the intracellular. Malonyl-CoA:[acyl-carrier-protein] S-malonyltransferase (EC 2.3.1.0, 2.3.1.39, 2.3.1.85, 2.3.1.86), encoded by SPP_0451.
- H(+) + malonyl-CoA(5-) + ADP + phosphate <-> acetyl-CoA(4-) + ATP + bicarbonate in the intracellular. Acetyl-CoA:carbon-dioxide ligase (ADP-forming) (EC 6.4.1.2), encoded by SPP_0454 or SPP_0456 or SPP_0457 or SPP_0458.
- H(+) + NADH(2-) + trans-Oct-2-enoyl-[acp] <-> NAD(+) + octanoyl-[acyl-carrier protein] in the intracellular. Octanoyl-[acyl-carrier protein]:malonyl-CoA C-acyltransferase(decarboxylating, oxoacyl- and enoyl-reducing) (EC 1.3.1.9, 2.3.1.86), encoded by SPP_0450.

Genes: SPP_0450, SPP_0455, SPP_0453, SPP_0452, SPP_0802, SPP_1427, SPP_0448, SPP_0451, SPP_0454, SPP_0456, SPP_0457, SPP_0458